bin13_IDBA_re-assembly_contigs.fa_assembly.RAST.mdl (vicru93/Community-scale-metabolic-modelling-in-AD): Transport, Outer Membrane Porin
Organism: an organism or community that the file does not name
6 reactions and 4 genes.
The model file names no subsystems; reactions are grouped by the subsystem or pathway that their identifiers have in BiGG, VMH, KEGG or MetaCyc, so a group may be only a fragment of its pathway.

- Mg [cytosol] <-> Mg [extracellular space]. magnesium transport in/out via permease (no H+) (EC 1.A.35.-.-), encoded by bin13_IDBA_re-assembly_contigs.fa_assembly.RAST.CDS.988 and bin13_IDBA_re-assembly_contigs.fa_assembly.RAST.CDS.988_mRNA.
- K+ [cytosol] -> K+ [extracellular space]. Potassium uptake (EC 1.A.1.-.-), encoded by bin13_IDBA_re-assembly_contigs.fa_assembly.RAST.CDS.2293.
- Fe2+ [cytosol] <-> Fe2+ [extracellular space]. iron (II) transport via diffusion (extracellular to periplasm), encoded by bin13_IDBA_re-assembly_contigs.fa_assembly.RAST.CDS.1917.
- Acetaldehyde [cytosol] <-> Acetaldehyde [extracellular space]. acetaldehyde transport via diffusion (extracellular to periplasm), no gene assigned.
- Sulfite [cytosol] <-> Sulfite [extracellular space]. sulfite transport via diffusion (extracellular to periplasm), no gene assigned.
- H2S2O3 [cytosol] <-> H2S2O3 [extracellular space]. thiosulfate transport via diffusion (extracellular to periplasm), no gene assigned.